Cofactor and Prosthetic Group Metabolism in an organism or community that the file does not name
Subsystem of CL_bin_14_pep (JianfengLiu1/Biohydrogen_GEMs_iMeta), a genome-scale metabolic model of an organism or community that the file does not name. It holds 8 reactions and 7 genes.
The model file names no subsystems; reactions are grouped by the subsystem or pathway that their identifiers have in BiGG, VMH, KEGG or MetaCyc, so a group may be only a fragment of its pathway.

1. Lipoate-ATP adenylate transferase
   ATP + H+ + Lipoate → Lipoyl-AMP + Diphosphate  (cytosol)
   Genes: CL_bin_14_GM002131

2. Nucleotide phosphatase
   Nicotinate D-ribonucleoside + Phosphate ⇌ Nicotinate + Alpha-D-Ribose 1-phosphate + H+  (cytosol)
   Genes: CL_bin_14_GM000737

3. Purine-nucleoside phosphorylase
   Phosphate + N Ribosylnicotinamide ⇌ Nicotinamide + Alpha-D-Ribose 1-phosphate + H+  (cytosol)
   Genes: CL_bin_14_GM000737

4. Superoxide dismutase
   2 Superoxide anion + 2 H+ → Hydrogen peroxide + O2  (cytosol)
   Genes: CL_bin_14_GM001770

5. Hydrogen peroxide reductase (thioredoxin), EC 1.11.1.15, 1.11.1.16
   Hydrogen peroxide + Reduced thioredoxin → 2 H2O + Oxidized thioredoxin  (cytosol)
   Genes: CL_bin_14_GM000097 or CL_bin_14_GM001386

6. Glycine-cleavage complex
   GcvH N6-(lipoyl)lysine + Glycine + H+ → CO2 + S-Aminomethyldihydrolipoylprotein (gcvH)  (cytosol)
   Genes: CL_bin_14_GM002027 and CL_bin_14_GM002029

7. Glycine cleavage complex
   S-Aminomethyldihydrolipoylprotein (gcvH) + 5,6,7,8-Tetrahydrofolate → Dihydrolipolprotein (gcvH) + 5,10-Methylenetetrahydrofolate + Ammonium  (cytosol)
   Genes: CL_bin_14_GM002029

8. Glycine-cleavage complex
   Dihydrolipolprotein (gcvH) + NAD+ ⇌ GcvH N6-(lipoyl)lysine + H+ + NADH  (cytosol)
   Genes: CL_bin_14_GM002029